2420310.3 (emmamglass/PATHGENN): Aminobenzoate degradation
Organism: Streptococcus sp. FDAARGOS_522
4 reactions and 7 genes.
The model file names no subsystems; reactions are grouped by the subsystem or pathway that their identifiers have in BiGG, VMH, KEGG or MetaCyc, so a group may be only a fragment of its pathway.
The model names genes by KEGG entries, such as lagg:B0E33_10030. These are probably homologs, not this organism's own genes.

1. Acylamide aminohydrolase (rxn03869_c), EC 3.5.1.4
   Benzamide + H2O -> Benzoate + NH3  (cytosol)
   Genes: lagg:B0E33_10030 or sagm:BSA_15530 or sag:SAG1611

2. Benzoyl phosphate phosphohydrolase (rxn01034_c), EC 3.6.1.7
   Benzoyl phosphate + H2O -> Phosphate + H+ + Benzoate  (cytosol)
   Genes: sagm:BSA_16690

3. 4-Nitrophenylphosphatase (rxn27618_c), EC 3.1.3.1, 3.1.3.2, 3.1.3.41
   4-Nitrophenyl phosphate + H2O <-> PNP + Phosphate  (cytosol)
   Genes: sag:SAG0892 or bph:Bphy_7446

4. (S)-2-Hydroxy-2-Phenylacetate:Acceptor 2-Oxidoreductase (rxn07479_c), EC 1.1.99.31
   (S)-Mandelate + FMN <-> Benzoylformate + FMNH2  (cytosol)
   Genes: bhm:D558_0941

Genes: lagg:B0E33_10030, sagm:BSA_15530, sag:SAG1611, sagm:BSA_16690, sag:SAG0892, bph:Bphy_7446, bhm:D558_0941